Cardiolipin Biosynthesis CL(15:0/16:0/22:0/i-22:0) (SMP0204777)

Organism: Homo sapiens
Category: Metabolic

Description:
Cardiolipin (CL) is an important component of the inner mitochondrial membrane where it constitutes about 20% of the total lipid composition. It is essential for the optimal function of numerous enzymes that are involved in mitochondrial energy metabolism (Wikipedia). Cardiolipin biosynthesis occurs mainly in the mitochondria, but there also exists an alternative synthesis route for CDP-diacylglycerol that takes place in the endoplasmic reticulum. This second route may supplement this pathway. All membrane-localized enzymes are coloured dark green in the image. First, dihydroxyacetone phosphate (or glycerone phosphate) from glycolysis is used by the cytosolic enzyme glycerol-3-phosphate dehydrogenase [NAD(+)] to synthesize sn-glycerol 3-phosphate. Second, the mitochondrial outer membrane enzyme glycerol-3-phosphate acyltransferase esterifies an acyl-group to the sn-1 position of sn-glycerol 3-phosphate to form 1-acyl-sn-glycerol 3-phosphate (lysophosphatidic acid or LPA). Third, the enzyme 1-acyl-sn-glycerol-3-phosphate acyltransferase converts LPA into phosphatidic acid (PA or 1,2-diacyl-sn-glycerol 3-phosphate) by esterifying an acyl-group to the sn-2 position of the glycerol backbone. PA is then transferred to the inner mitochondrial membrane to continue cardiolipin synthesis. Fourth, magnesium-dependent phosphatidate cytidylyltransferase catalyzes the conversion of PA into CDP-diacylglycerol. Fifth, CDP-diacylglycerol--glycerol-3-phosphate 3-phosphatidyltransferase synthesizes phosphatidylglycerophosphate (PGP). Sixth, phosphatidylglycerophosphatase and protein-tyrosine phosphatase dephosphorylates PGP to form phosphatidylglycerol (PG). Last, cardiolipin synthase catalyzes the synthesis of cardiolipin by transferring a phosphatidyl group from a second CDP-diacylglycerol to PG. It requires a divalent metal cation cofactor.

References:
PMID 16678169, PMID 21173190, PMID 22409430, PMID 18238778, PMID 24549054, PMID 7772607, PMID 14702039, PMID 17974005